output (mishakula-group/BioEMMA_article): staphyloferrin A biosynthesis
Organism: an organism or community that the file does not name
5 reactions and 5 genes.

reaction | equation | compartment | EC | gene rule | PMID
rxn00417_c0: glutamine racemase | L-Glutamine <=> D-Glutamine | cytosol | 5.1.1.10, 5.1.1.1 | BJKHBEAE_00370 or BJKHBEAE_00891 or BJKHBEAE_01461 or BJKHBEAE_01738 or BJKHBEAE_03502 | -
rxn00425_c0: serine racemase | L-Serine <=> D-Serine | cytosol | 5.1.1.10, 5.1.1.1 | BJKHBEAE_00370 or BJKHBEAE_00891 or BJKHBEAE_01461 or BJKHBEAE_01738 or BJKHBEAE_03502 | -
rxn00472_c0: ornithine racemase | Ornithine <=> D-Ornithine | cytosol | 5.1.1.10, 5.1.1.1 | BJKHBEAE_00370 or BJKHBEAE_00891 or BJKHBEAE_01461 or BJKHBEAE_01738 or BJKHBEAE_03502 | -
rxn00652_c0: 2-Amino-3-mercaptopropionic acid racemase | L-Cysteine <=> D-Cysteine | cytosol | 5.1.1.10, 5.1.1.1 | BJKHBEAE_00370 or BJKHBEAE_00891 or BJKHBEAE_01461 or BJKHBEAE_01738 or BJKHBEAE_03502 | -
rxn05955_c0: amino-acid racemase | L-Amino acid <=> D-Amino acid | cytosol | 5.1.1.10, 5.1.1.1 | BJKHBEAE_00370 or BJKHBEAE_00891 or BJKHBEAE_01461 or BJKHBEAE_01738 or BJKHBEAE_03502 | -

Genes: BJKHBEAE_00370, BJKHBEAE_00891, BJKHBEAE_01461, BJKHBEAE_01738, BJKHBEAE_03502